# Cardiolipin Biosynthesis CL(18:2(9Z,12Z)/18:1(9Z)/18:2(9Z,12Z)/18:1(9Z)) (SMP0029368, PW030245)

Organism: Homo sapiens
Category: Metabolite Pathway / Metabolic

## Description
Cardiolipin (CL) is an important component of the inner mitochondrial membrane where it constitutes about 20% of the total lipid composition. It is essential for the optimal function of numerous enzymes that are involved in mitochondrial energy metabolism. (Wikipedia) Cardiolipin biosynthesis occurs mainly in the mitochondria, but there also exists an alternative synthesis route for CDP-diacylglycerol that takes place in the endoplasmic reticulum. This second route may supplement this pathway. All membrane-localized enzymes are coloured dark green in the image. First, dihydroxyacetone phosphate (or glycerone phosphate) from glycolysis is used by the cytosolic enzyme glycerol-3-phosphate dehydrogenase [NAD(+)] to synthesize sn-glycerol 3-phosphate. Second, the mitochondrial outer membrane enzyme glycerol-3-phosphate acyltransferase esterifies an acyl-group to the sn-1 position of sn-glycerol 3-phosphate to form 1-acyl-sn-glycerol 3-phosphate (lysophosphatidic acid or LPA). Third, the enzyme 1-acyl-sn-glycerol-3-phosphate acyltransferase converts LPA into phosphatidic acid (PA or 1,2-diacyl-sn-glycerol 3-phosphate) by esterifying an acyl-group to the sn-2 position of the glycerol backbone. PA is then transferred to the inner mitochondrial membrane to continue cardiolipin synthesis. Fourth, magnesium-dependent phosphatidate cytidylyltransferase catalyzes the conversion of PA into CDP-diacylglycerol. Fifth, CDP-diacylglycerol--glycerol-3-phosphate 3-phosphatidyltransferase synthesizes phosphatidylglycerophosphate (PGP). Sixth, phosphatidylglycerophosphatase and protein-tyrosine phosphatase dephosphorylates PGP to form phosphatidylglycerol (PG). Last, cardiolipin synthase catalyzes the synthesis of cardiolipin by transferring a phosphatidyl group from a second CDP-diacylglycerol to PG. It requires a divalent metal cation cofactor.

## Reactions and transport
1. NADH + Dihydroxyacetone phosphate + Hydrogen Ion => NAD + Glycerol 3-phosphate; catalyst: Glycerol-3-phosphate dehydrogenase [NAD(+)], cytoplasmic (GPD1)
2. Linoleoyl-CoA + Glycerol 3-phosphate => Coenzyme A + LPA(18:2(9Z,12Z)/0:0); catalyst: Glycerol-3-phosphate acyltransferase 1, mitochondrial (GPAM)
3. Oleoyl-CoA + LPA(18:2(9Z,12Z)/0:0) => Coenzyme A + PA(18:2(9Z,12Z)/18:1(9Z)); catalyst: 1-acyl-sn-glycerol-3-phosphate acyltransferase epsilon (AGPAT5)
4. Cytidine triphosphate + PA(18:2(9Z,12Z)/18:1(9Z)) => CDP-DG(18:2(9Z,12Z)/18:1(9Z)) + Pyrophosphate; catalyst: Phosphatidate cytidylyltransferase 2 (CDS2); EC 2.7.7.41
5. CDP-DG(18:2(9Z,12Z)/18:1(9Z)) + Glycerol 3-phosphate => Cytidine monophosphate + PGP(18:2(9Z,12Z)/18:1(9Z)); catalyst: CDP-diacylglycerol--glycerol-3-phosphate 3-phosphatidyltransferase, mitochondrial (PGS1); EC 2.7.8.5
6. Water + PGP(18:2(9Z,12Z)/18:1(9Z)) => PG(18:2(9Z,12Z)/18:1(9Z)) + Phosphate; catalyst: Phosphatidylglycerophosphatase and protein-tyrosine phosphatase 1 (PTPMT1)
7. CDP-DG(18:2(9Z,12Z)/18:1(9Z)) + PG(18:2(9Z,12Z)/18:1(9Z)) => Cytidine monophosphate + CL(18:2(9Z,12Z)/18:1(9Z)/18:2(9Z,12Z)/18:1(9Z)); catalyst: Cardiolipin synthase (CRLS1)

## Linked pathways
Glycolysis via Dihydroxyacetone phosphate

## Proteins
Phosphatidate cytidylyltransferase 2 (CDS2, O95674); Cardiolipin synthase (CRLS1, Q9UJA2); CDP-diacylglycerol--glycerol-3-phosphate 3-phosphatidyltransferase, mitochondrial (PGS1, Q32NB8); Glycerol-3-phosphate acyltransferase 1, mitochondrial (GPAM, Q9HCL2); Glycerol-3-phosphate dehydrogenase [NAD(+)], cytoplasmic (GPD1, P21695); Phosphatidylglycerophosphatase and protein-tyrosine phosphatase 1 (PTPMT1, Q8WUK0); 1-acyl-sn-glycerol-3-phosphate acyltransferase epsilon (AGPAT5, Q9NUQ2)

## Metabolites
CDP-DG(18:2(9Z,12Z)/18:1(9Z)); CL(18:2(9Z,12Z)/18:1(9Z)/18:2(9Z,12Z)/18:1(9Z)); Coenzyme A; Cytidine monophosphate; Cytidine triphosphate; Dihydroxyacetone phosphate; Glycerol 3-phosphate; Hydrogen Ion; LPA(18:2(9Z,12Z)/0:0); Linoleoyl-CoA; NAD; NADH; Oleoyl-CoA; PA(18:2(9Z,12Z)/18:1(9Z)); PG(18:2(9Z,12Z)/18:1(9Z)); PGP(18:2(9Z,12Z)/18:1(9Z)); Phosphate; Pyrophosphate; Water

## References
PMID 16678169, PMID 21173190, PMID 22409430, PMID 18238778, PMID 16460752, PMID 24549054, PMID 7772607, PMID 14702039, PMID 17974005